One subsystem of Lactobacillus delbrueckii subsp. lactis DSM 20072 (Tjmoutinho/Lactobacillus), a genome-scale metabolic model of Lactobacillus delbrueckii subsp. lactis DSM 20072: 3 reactions and 4 genes.
The model file names no subsystems; reactions are grouped by the subsystem or pathway that their identifiers have in BiGG, VMH, KEGG or MetaCyc, so a group may be only a fragment of its pathway.

1. trans-3-Chloro-2-propene-1-ol:NAD+ oxidoreductase, EC 1.1.1.1
   NAD + trans-3-Chloro-2-propene-1-ol ⇌ NADH + H+ + 3-Chloroallyl aldehyde  (cytosol)
   Genes: 888027_._3_._peg_._107 or 888027_._3_._peg_._1813 or 888027_._3_._peg_._593

2. cis-3-Chloro-2-propene-1-ol:NAD+ oxidoreductase, EC 1.1.1.1
   NAD + cis-3-Chloro-2-propene-1-ol ⇌ NADH + H+ + cis-3-Chloroallyl aldehyde  (cytosol)
   Genes: 888027_._3_._peg_._107 or 888027_._3_._peg_._1813 or 888027_._3_._peg_._593

3. dichloromethane chloride-lyase (adding H2O; chloride-hydrolysing; formaldehyde-forming), EC 4.5.1.3
   H2O + Dichloromethane ⇌ Formaldehyde + 2 H+ + 2 Cl-  (cytosol)
   Genes: 888027_._3_._peg_._1508

Genes: 888027_._3_._peg_._107, 888027_._3_._peg_._1813, 888027_._3_._peg_._593, 888027_._3_._peg_._1508

Subsystem: Chloroalkane and chloroalkene degradation